Path2Models BMID000000141499: Butanoate metabolism
Organism: Mannheimia succiniciproducens (strain MBEL55E)
8 reactions and 20 genes.
The model assigns no subsystems; reactions are grouped by the KEGG pathway of their KEGG reaction, so a group may be only a fragment of its pathway. Arrows are two-way because the pipeline did not curate directions.

reaction | equation | compartment | EC | gene rule | PMID
MNXR35686_i: Succinate:ubiquinone oxidoreductase | succinate(2-) + Ubiquinone ⇌ Ubiquinol + fumarate(2-) | intracellular | 1.3.5.1 | MS1652 or MS1653 or MS1654 or MS1655 | -
MNXR392_i: pyruvate:pyruvate acetaldehydetransferase (decarboxylating) | H(+) + 2 pyruvate ⇌ CO(2) + 2-acetyllactate | intracellular | 2.2.1.6, 4.1.3.18 | MS1318 or MS1319 or MS2222 or MS2223 or MetaCyc_GHGM_1359_MONOMER or MetaCyc_GHGM_1360_MONOMER or MetaCyc_GHGM_2281_MONOMER or MetaCyc_GHGM_2282_MONOMER | -
MNXR3382_i: (R)-Malate:NAD+ oxidoreductase (decarboxylating) | (R)-malate(2-) + NAD(+) ⇌ NADH(2-) + CO(2) + pyruvate | intracellular | 1.1.1.83 | MS1105 | -
MNXR56605_i: pyruvate:ferredoxin 2-oxidoreductase (CoA-acetylating) | H(+) + CO(2) + reduced ferredoxin + acetyl-CoA(4-) ⇌ CoA + oxidized ferredoxin + pyruvate | intracellular | 1.2.7.-, 1.2.7.1 | MS0401 or MS1334 or MS1335 or MS1336 | -
MNXR4175_i: Acetyl-CoA:formate C-acetyltransferase | CoA + pyruvate ⇌ acetyl-CoA(4-) + formate | intracellular | 1.97.1.4, 2.3.1.54 | MS0401 or MS1334 or MS1335 or MS1336 or MetaCyc_GHGM_407_MONOMER | -
MNXR5687_i: butanal:NAD+ oxidoreductase (CoA-acylating) | H(+) + NADH(2-) + butanoyl-CoA ⇌ butanal + CoA + NAD(+) | intracellular | 1.2.1.10, 1.2.1.57 | MS2190 | -
MNXR15352_i: R03544 | H(+) + NADH(2-) + butanal ⇌ butan-1-ol + NAD(+) | intracellular | 1.1.1.- | MS0883 | -
MNXR5472_i: R03545 | H(+) + butanal + NADPH ⇌ butan-1-ol + NADP(+) | intracellular | 1.1.1.- | MS0883 | -

Genes: MS1318, MS1319, MS2222, MS2223, MetaCyc_GHGM_1359_MONOMER, MetaCyc_GHGM_1360_MONOMER, MetaCyc_GHGM_2281_MONOMER, MetaCyc_GHGM_2282_MONOMER, MS0401, MS1334, MS1335, MS1336, MetaCyc_GHGM_407_MONOMER, MS2190, MS0883, MS1105, MS1652, MS1653, MS1654, MS1655